One subsystem of AGORA2 Escherichia coli 2875000, a genome-scale metabolic model of Escherichia coli 2875000, version 2.01: 3 reactions and 2 genes.

reaction | equation | compartment | EC | gene rule | PMID
6, 7-Dihydropteridine Reductase | 6,7-dihydrobiopterin + H+ + NADH => NAD+ + 5,6,7,8-tetrahydrobiopterin | cytosol | 1.5.1.34 | EC2875000_RS19770 | -
GTP Cyclohydrolase I | GTP + H2O => 7,8-dihydroneopterin 3-triphosphate(4-) + Formate + H+ | cytosol | 3.5.4.16 | 1116035.3.2460_1.peg | -
NADPH:6, 7-Dihydropteridine Oxidoreductase Ec:1.5.1.34 | 6,7-dihydrobiopterin + H+ + NADPH => NADP+ + 5,6,7,8-tetrahydrobiopterin | cytosol | - | EC2875000_RS19770 | -

Subsystem: Tetrahydrobiopterin metabolism